# Cardiolipin Biosynthesis CL(i-13:0/18:0/18:2(9Z,11Z)/a-25:0) (SMP0240058, PW241808)

Organism: Homo sapiens
Category: Metabolite Pathway / Metabolic

## Reactions among these elements
1. Dihydroxyacetone phosphate + NADH => Glycerol 3-phosphate + NAD; catalysed by Glycerol-3-phosphate dehydrogenase [NAD(+)], cytoplasmic (GPD1)
2. Isotridecanoyl-CoA + Glycerol 3-phosphate => Coenzyme A + LysoPA(i-13:0/0:0); catalysed by Glycerol-3-phosphate acyltransferase (GPAM)

## Proteins
Glycerol-3-phosphate dehydrogenase [NAD(+)], cytoplasmic (GPD1, P21695); 1-Acyl-sn-glycerol-3-phosphate acyltransferase epsilon (AGPAT5, Q9NUQ2); Phosphatidate cytidylyltransferase 2 (CDS2, O95674); CDP-diacylglycerol--glycerol-3-phosphate 3-phosphatidyltransferase, mitochondrial (PGS1, Q32NB8); Phosphatidylglycerophosphatase and protein-tyrosine phosphatase 1 (PTPMT1, Q8WUK0); Cardiolipin synthase (CRLS1, Q9UJA2); Glycerol-3-phosphate acyltransferase

## Genes in the diagram
GPAM

## Metabolites
CDP-DG(18:2(9Z,11Z)/a-25:0); Coenzyme A; Cytidine monophosphate; Cytidine triphosphate; Dihydroxyacetone phosphate; Glycerol 3-phosphate; Hydrogen Ion; Isotridecanoyl-CoA; LysoPA(i-13:0/0:0); NAD; NADH; PG(16:0/16:0); Phosphate; Pyrophosphate; Stearoyl-CoA; Water

## Description
Cardiolipin (CL) is an important component of the inner mitochondrial membrane where it constitutes about 20% of the total lipid composition. It is essential for the optimal function of numerous enzymes that are involved in mitochondrial energy metabolism (Wikipedia). Cardiolipin biosynthesis occurs mainly in the mitochondria, but there also exists an alternative synthesis route for CDP-diacylglycerol that takes place in the endoplasmic reticulum. This second route may supplement this pathway. All membrane-localized enzymes are coloured dark green in the image. First, dihydroxyacetone phosphate (or glycerone phosphate) from glycolysis is used by the cytosolic enzyme glycerol-3-phosphate dehydrogenase [NAD(+)] to synthesize sn-glycerol 3-phosphate. Second, the mitochondrial outer membrane enzyme glycerol-3-phosphate acyltransferase esterifies an acyl-group to the sn-1 position of sn-glycerol 3-phosphate to form 1-acyl-sn-glycerol 3-phosphate (lysophosphatidic acid or LPA). Third, the enzyme 1-acyl-sn-glycerol-3-phosphate acyltransferase converts LPA into phosphatidic acid (PA or 1,2-diacyl-sn-glycerol 3-phosphate) by esterifying an acyl-group to the sn-2 position of the glycerol backbone. PA is then transferred to the inner mitochondrial membrane to continue cardiolipin synthesis. Fourth, magnesium-dependent phosphatidate cytidylyltransferase catalyzes the conversion of PA into CDP-diacylglycerol. Fifth, CDP-diacylglycerol--glycerol-3-phosphate 3-phosphatidyltransferase synthesizes phosphatidylglycerophosphate (PGP). Sixth, phosphatidylglycerophosphatase and protein-tyrosine phosphatase dephosphorylates PGP to form phosphatidylglycerol (PG). Last, cardiolipin synthase catalyzes the synthesis of cardiolipin by transferring a phosphatidyl group from a second CDP-diacylglycerol to PG. It requires a divalent metal cation cofactor.

## References
PMID 16678169, PMID 21173190, PMID 22409430, PMID 16460752, PMID 24549054, PMID 7772607, PMID 14702039, PMID 17974005